Methionine Metabolism in an organism or community that the file does not name
Subsystem of SRR9220455.asm1 (Gibbons-Lab/2021_microbiome_course_data), a genome-scale metabolic model of an organism or community that the file does not name. It holds 33 reactions and 26 genes.
The model file names no subsystems; reactions are grouped by the subsystem or pathway that their identifiers have in BiGG, VMH, KEGG or MetaCyc, so a group may be only a fragment of its pathway.

1. Acireductone dioxygenase (ARD_1), EC 1.13.11.54
   1,2-Dihydroxy-5-(methylthio)pent-1-en-3-one + O2 → 4-Methylthio-2-oxobutanoate + Formate + H+  (cytosol)

2. Methionine transaminase (ARAT), EC 2.6.1.5, 2.6.1.57
   4-Methylthio-2-oxobutanoate + L-Glutamate ⇌ 2-Oxoglutarate + H+ + L-Methionine  (cytosol)
   Genes: k141_33_48

3. Methionine adenosyltransferase (METAT), EC 2.5.1.6
   ATP + H2O + L-Methionine → S-Adenosyl-L-methionine + Phosphate + Diphosphate  (cytosol)
   Genes: k141_65_207

4. Cytosine 5 methyltransferase (CYTOM), EC 2.1.1.37
   S-Adenosyl-L-methionine + Cytosine ⇌ 5-Methylcytosine + S-Adenosyl-L-homocysteine + H+  (cytosol)
   Genes: k141_28_17

5. S-adenosylhomocysteine nucleosidase (AHCYSNS), EC 3.2.2.9
   S-Adenosyl-L-homocysteine + H2O → Adenine + S-Ribosyl-L-homocysteine  (cytosol)
   Genes: k141_89_331 or k141_89_332

6. S-ribosylhomocysteine cleavage enzyme (RHCCE), EC 4.4.1.21
   S-Ribosyl-L-homocysteine → 4,5-dihydroxy-2,3-pentanedione + L-Homocysteine  (cytosol)
   Genes: k141_65_480

7. Autoinducer-2 kinase (AI2K)
   ATP + 4,5-dihydroxy-2,3-pentanedione → ADP + (4S)-4-hydroxy-5-phosphonooxypentane-2,3-dione + H+  (cytosol)
   Genes: k141_30_36

8. Phospho-AI-2 isomerase (PAI2I)
   (4S)-4-hydroxy-5-phosphonooxypentane-2,3-dione → 3-hydroxy-5-phosphonooxypentane-2,4-dione  (cytosol)
   Genes: k141_30_29

9. 3-hydroxy-2,4-pentadione 5-phosphate thiolase (PAI2T)
   Coenzyme A + 3-hydroxy-5-phosphonooxypentane-2,4-dione → Acetyl-CoA + Dihydroxyacetone phosphate  (cytosol)
   Genes: k141_30_30

10. Homoserine O trans acetylase (HSERTA), EC 2.3.1.31
   Acetyl-CoA + L-Homoserine → O Acetyl L homoserine + Coenzyme A  (cytosol)
   Genes: k141_33_2 or k141_65_116

11. O acetylhomoserine  thiol  lyase (AHSERL), EC 2.5.1.49
   O Acetyl L homoserine + Methanethiol → Acetate + H+ + L-Methionine  (cytosol)
   Genes: k141_102_140

12. Metb1 (rev) (METB1), EC 2.5.1.48
   O Acetyl L homoserine + L-Cysteine ⇌ Acetate + L-Cystathionine + H+  (cytosol)
   Genes: k141_36_72

13. Cystathionine g lyase (CYSTGL), EC 4.4.1.1
   L-Cystathionine + H2O → 2-Oxobutanoate + L-Cysteine + Ammonium  (cytosol)
   Genes: k141_36_72 or k141_65_116

14. O-succinylhomoserine lyase (L-cysteine) (SHSL1), EC 2.5.1.48
   L-Cysteine + O-Succinyl-L-homoserine → L-Cystathionine + H+ + Succinate  (cytosol)
   Genes: k141_36_72

15. Cystathionine b-lyase (CYSTL), EC 4.4.1.8
   L-Cystathionine + H2O → L-Homocysteine + Ammonium + Pyruvate  (cytosol)
   Genes: k141_103_8 or k141_28_348 or k141_36_72 or k141_65_116

16. Adenosylhomocysteinase (AHCi), EC 3.3.1.1
   S-Adenosyl-L-homocysteine + H2O ⇌ Adenosine + L-Homocysteine  (cytosol)
   Genes: k141_89_331

17. Cystathionine beta synthase (CYSTS), EC 4.2.1.22
   L-Homocysteine + L-Serine → L-Cystathionine + H2O  (cytosol)
   Genes: k141_102_140

18. Homocysteine S-methyltransferase (HCYSMT), EC 2.1.1.10
   S-Adenosyl-L-methionine + L-Homocysteine → S-Adenosyl-L-homocysteine + H+ + L-Methionine  (cytosol)
   Genes: k141_33_8 or k141_89_256

19. Methionine g lyase (METGL), EC 4.4.1.11
   H2O + L-Methionine → 2-Oxobutanoate + Methanethiol + Ammonium  (cytosol)
   Genes: k141_36_72

20. Methionine oxidation (spontaneous) (METOX1s)
   Hydrogen peroxide + L-Methionine → H2O + L-Methionine Sulfoxide  (cytosol)
   Genes: none (spontaneous)

21. L-methionine-S-oxide reductase (METSOXR1), EC 1.8.4.13, 1.8.4.14
   L-Methionine Sulfoxide + Reduced thioredoxin → H2O + L-Methionine + Oxidized thioredoxin  (cytosol)
   Genes: k141_72_17 or (k141_113_6 and k141_28_139) or (k141_113_6 and k141_72_17) or (k141_113_6 and k141_95_134) or (k141_122_48 and k141_28_139) or (k141_122_48 and k141_72_17) or (k141_28_139 and k141_29_17) or (k141_29_17 and k141_72_17) or (k141_29_17 and k141_95_134)

22. MS_1
   L-Homocysteine + 5 Methyltetrahydropteroyltri L glutamate C25H36N8O12 ⇌ Tetrahydropteroyltri L glutamate C24H34N8O12 + L-Methionine  (cytosol)
   Genes: k141_102_289

23. Homocysteine Methyltransferase (HCYSMT2), EC 2.1.1.10
   L-Homocysteine + S-Methyl-L-methionine → H+ + 2 L-Methionine  (cytosol)

24. Methionine synthase (METS), EC 2.1.1.13
   5-Methyltetrahydrofolate + L-Homocysteine → H+ + L-Methionine + 5,6,7,8-Tetrahydrofolate  (cytosol)
   Genes: k141_33_8 or k141_94_20 or (k141_33_8 and k141_94_20)

25. 5 methyltetrahydropteroyltriglutamate homocysteine S methyltransferase (MHPGLUT), EC 2.1.1.14
   L-Homocysteine + 5 Methyltetrahydropteroyltri L glutamate C25H36N8O12 → Tetrahydropteroyltri L glutamate C24H34N8O12 + L-Methionine  (cytosol)
   Genes: k141_94_20

26. O succinylhomoserine lyase  H2S (SHSL2), EC 2.5.1.-, 2.5.1.48
   Hydrogen sulfide + O-Succinyl-L-homoserine ⇌ L-Homocysteine + Succinate + H+  (cytosol)
   Genes: k141_36_72 or k141_65_116

27. O-succinylhomoserine lyase (H2S) (SHSL2r), EC 2.5.1.-, 2.5.1.48
   Hydrogen sulfide + O-Succinyl-L-homoserine ⇌ H+ + L-Homocysteine + Succinate  (cytosol)
   Genes: k141_36_72 or k141_65_116

28. O acetylhomoserine  thiol  lyase (AHSERL2), EC 2.5.1.49
   O Acetyl L homoserine + Hydrogen sulfide → Acetate + H+ + L-Homocysteine  (cytosol)
   Genes: k141_36_72 or k141_65_116

29. 4,5-dihydroxy-2,3-pentanedione cyclization (spontaneous) (DHPTDCs2)
   4,5-dihydroxy-2,3-pentanedione → (2R,4S)-2-methyl-2,4-dihydroxydihydrofuran-3-one  (cytosol)
   Genes: none (spontaneous)

30. (2R,4S)-2-methyl-2,3,3,4-tetrahydroxytetrahydrofuran synthesis (spontaneous) (MTHTHFSs)
   H2O + (2R,4S)-2-methyl-2,4-dihydroxydihydrofuran-3-one → (2R,4S)-2-methyl-2,3,3,4-tetrahydroxytetrahydrofuran  (cytosol)
   Genes: none (spontaneous)

31. Homoserine O-succinyltransferase (HSST), EC 2.3.1.46
   L-Homoserine + Succinyl-CoA → Coenzyme A + O-Succinyl-L-homoserine  (cytosol)
   Genes: k141_33_2

32. O succinylhomoserine lyase  elimination   reversible (SHSL4r), EC 2.5.1.48, 4.2.99.9
   H2O + O-Succinyl-L-homoserine → 2-Oxobutanoate + H+ + Ammonium + Succinate  (cytosol)
   Genes: k141_36_72

33. L-methionine-R-sulfoxide reductase (METSOXR2), EC 1.8.4.14
   L-methionine-R-sulfoxide + Reduced thioredoxin → H2O + L-Methionine + Oxidized thioredoxin  (cytosol)
   Genes: k141_113_6 or k141_28_193 or k141_29_17 or k141_72_17 or (k141_113_6 and k141_28_139) or (k141_113_6 and k141_28_193) or (k141_113_6 and k141_72_17) or (k141_122_48 and k141_28_139) or (k141_122_48 and k141_72_17) or (k141_28_139 and k141_29_17) or (k141_28_193 and k141_29_17) or (k141_29_17 and k141_72_17)